Sulfur cycle - Streptomyces goshikiensis
KEGG pathway sgk01320
Organism: Streptomyces goshikiensis (Prokaryotes > Bacteria > Actinomycetota > Streptomyces)
Genes are placed on KEGG's reference pathway by orthology. The organism may not use every step.
Class: Pathway map

[Assimilatory sulfate reduction, sulfate => H2S (module M00176, complete in this genome)]
Step 1: Sulfate => Adenylyl sulfate. ATP + Sulfate <=> Diphosphate + Adenylyl sulfate (R00529, EC 2.7.7.4). Catalysed by sulfate adenylyltransferase subunit 1: PET44_25325; sulfate adenylyltransferase subunit 2: cysD (PET44_25330).
Step 2: Adenylyl sulfate => 3'-Phosphoadenylyl sulfate. ATP + Adenylyl sulfate <=> ADP + 3'-Phosphoadenylyl sulfate (R00509, EC 2.7.1.25). Catalysed by adenylylsulfate kinase: cysC (PET44_25335).
Step 3: 3'-Phosphoadenylyl sulfate => Sulfite. Thioredoxin + 3'-Phosphoadenylyl sulfate <=> Thioredoxin disulfide + Sulfite + Adenosine 3',5'-bisphosphate (R02021, EC 1.8.4.8). Catalysed by phosphoadenosine phosphosulfate reductase: PET44_25340.
Step 4: Sulfite => Hydrogen sulfide. Hydrogen sulfide + 3 NADP+ + 3 H2O <=> Sulfite + 3 NADPH + 3 H+ (R00858, EC 1.8.1.2). Catalysed by sulfite reductase (NADPH) flavoprotein alpha-component: PET44_27315. Alternatively: Hydrogen sulfide + 6 Oxidized ferredoxin + 3 H2O <=> Sulfite + 6 Reduced ferredoxin + 6 H+ (R00859, EC 1.8.7.1). Catalysed by sulfite reductase (ferredoxin): PET44_25350.

[Further reactions]
Hydrogen sulfide => L-Cysteine. O-Acetyl-L-serine + Hydrogen sulfide <=> L-Cysteine + Acetate (R00897, EC 2.5.1.47). Catalysed by cysteine synthase: PET44_04920, PET44_22530, PET44_35100, PET44_35215.

[Other genes on the map]
PET44_14405: DoxX family membrane protein [K16937; EC 1.8.5.2]
PET44_19845: DoxX family membrane protein [K16937; EC 1.8.5.2]

[Modules complete in this genome]
Cysteine biosynthesis, serine => cysteine (M00021)
Assimilatory sulfate reduction, sulfate => H2S (M00176)
